One subsystem of Veillonella dispar ATCC 17748 (cgj-tang/MAMBO_MCMC_run), a genome-scale metabolic model of Veillonella dispar ATCC 17748: 12 reactions and 13 genes.
The model file names no subsystems; reactions are grouped by the subsystem or pathway that their identifiers have in BiGG, VMH, KEGG or MetaCyc, so a group may be only a fragment of its pathway.

1. alpha-D-Glucose 6-phosphate ketol-isomerase, EC 5.3.1.9
   D-Glucose 6-phosphate <=> beta-D-glucose 6-phosphate  (cytosol)
   Genes: g.2193.peg.1652 [g249] or g.2193.peg.1128 [g250]

2. 6-phosphogluconolactonase, EC 3.1.1.31
   6-phospho-D-glucono-1,5-lactone + Water => 6-Phospho-D-gluconate + proton  (cytosol)
   Genes: 546273.3.peg.959 [g439]

3. D-ribulokinase, EC 2.7.1.47
   ATP + D-ribulose => ADP + proton + D-ribulose 5-phosphate(2-)  (cytosol)
   Genes: g.2193.peg.95 [g298]

4. ribulose 5-phosphate 3-epimerase, EC 5.1.3.1
   D-ribulose 5-phosphate(2-) <=> D-xylulose 5-phosphate(2-)  (cytosol)
   Genes: g.2193.peg.1429 [g483]

5. transketolase, EC 2.2.1.1
   alpha-D-Ribose 5-phosphate + D-xylulose 5-phosphate(2-) <=> Glyceraldehyde 3-phosphate + Sedoheptulose 7-phosphate  (cytosol)
   Genes: 546273.3.peg.296 [g517] and 546273.3.peg.297 [g518]

6. 2-Deoxy-D-ribose-5-phosphate acetaldehyde-lyase, EC 4.1.2.4
   2-deoxy-D-ribose 5-phosphate(2-) <=> acetaldehyde + Glyceraldehyde 3-phosphate  (cytosol)
   Genes: g.2193.peg.187 [g199]

7. transaldolase, EC 2.2.1.2
   Glyceraldehyde 3-phosphate + Sedoheptulose 7-phosphate <=> D-Erythrose 4-phosphate + D-Fructose 6-phosphate  (cytosol)
   Genes: 546273.3.peg.1411 [g506]

8. Sedoheptulose 1,7-bisphosphate D-glyceraldehyde-3-phosphate-lyase, EC 4.1.2.13
   Sedoheptulose 1,7-bisphosphate <=> Dihydroxyacetone phosphate + D-Erythrose 4-phosphate  (cytosol)
   Genes: g.2193.peg.359 [g218]

9. transketolase, EC 2.2.1.1
   D-Erythrose 4-phosphate + D-xylulose 5-phosphate(2-) <=> D-Fructose 6-phosphate + Glyceraldehyde 3-phosphate  (cytosol)
   Genes: 546273.3.peg.296 [g517] and 546273.3.peg.297 [g518]

10. ATPSedoheptulose 7-phosphate 1-phosphotransferase, EC 2.7.1.11
   ATP + Sedoheptulose 7-phosphate => ADP + proton + Sedoheptulose 1,7-bisphosphate  (cytosol)
   Genes: g.2193.peg.859 [g241]

11. ribose-5-phosphate isomerase, EC 5.3.1.6
   alpha-D-Ribose 5-phosphate <=> D-ribulose 5-phosphate(2-)  (cytosol)
   Genes: 546273.3.peg.1343 [g484]

12. 2-Deoxy-D-ribose 1-phosphate 1,5-phosphomutase Pentose phosphate pathway EC:5.4.2.7
   2-Deoxy-D-ribose 1-phosphate <=> 2-deoxy-D-ribose 5-phosphate(2-)  (cytosol)
   Genes: g.2193.peg.1157 [g27]

Subsystem: Pentose phosphate pathway